Inositol phosphate metabolism in an organism or community that the file does not name
Subsystem of Skeletal Muscle ['T3(81374)'] (ACabbia/tissueModels-distance), a genome-scale metabolic model of an organism or community that the file does not name. It holds 32 reactions and 55 genes.
The model file names no subsystems; reactions are grouped by the subsystem or pathway that their identifiers have in BiGG, VMH, KEGG or MetaCyc, so a group may be only a fragment of its pathway.

1. diphosphoinositol-1,3,4,6-tetrakisphosphate diphosphohydrolase, nucleus
   H2O + myo-inositol hexakisphosphate(12-) => myo-inositol 1,3,4,5,6-pentakisphosphate(10-) + phosphate  (nucleus)
   Genes: HGNC:17269 or HGNC:17313 or HGNC:18360

2. inositol-1,3,4,5,6-pentakisphosphate 2-kinase
   ATP(4-) + myo-inositol 1,3,4,5,6-pentakisphosphate(10-) => ADP(3-) + H+ + myo-inositol hexakisphosphate(12-)  (cytoplasm)

3. diphosphoinositol-1,3,4,6-tetrakisphosphate diphosphohydrolase
   H2O + myo-inositol hexakisphosphate(12-) => myo-inositol 1,3,4,5,6-pentakisphosphate(10-) + phosphate  (cytoplasm)
   Genes: HGNC:17269 or HGNC:18360

4. inositol-1,3,4,5-trisphosphate 5-phosphatase
   H2O + 1D-myo-inositol 1,3,4,5-tetrakisphosphate(8-) => 1D-myo-inositol 1,3,4-trisphosphate(6-) + phosphate  (cytoplasm)
   Genes: HGNC:11503 or HGNC:21474 or HGNC:6076 or HGNC:6077 or HGNC:6079 or HGNC:6080 or HGNC:8956

5. inositol-1,3,4-trisphosphate 1-phosphatase, EC 3.1.3.57
   H2O + 1D-myo-inositol 1,3,4-trisphosphate(6-) => 1D-myo-inositol 3,4-bisphosphate + phosphate  (cytoplasm)
   Genes: HGNC:6071

6. inositol-3,4-bisphosphate 4-phosphatase, EC 3.1.3.66
   H2O + 1D-myo-inositol 3,4-bisphosphate => 1D-myo-inositol 3-phosphate(2-) + phosphate  (cytoplasm)
   Genes: HGNC:6074 or HGNC:6075

7. myo-inositol 3-phosphatase, EC 3.1.3.25
   H2O + 1D-myo-inositol 3-phosphate(2-) => myo-inositol + phosphate  (cytoplasm)
   Genes: HGNC:6050 or HGNC:6051

8. inositol-1,4,5-trisphosphate 3-kinase
   ATP(4-) + 1D-myo-inositol 1,4,5-trisphosphate(6-) => ADP(3-) + H+ + 1D-myo-inositol 1,3,4,5-tetrakisphosphate(8-)  (cytoplasm)
   Genes: HGNC:14897 or HGNC:6178 or HGNC:6179

9. inositol-1,4,5-trisphosphate 5-phosphatase
   H2O + 1D-myo-inositol 1,4,5-trisphosphate(6-) => 1D-myo-inositol 1,4-bisphosphate(4-) + phosphate  (cytoplasm)
   Genes: HGNC:11503 or HGNC:21474 or HGNC:6076 or HGNC:6077 or HGNC:6079 or HGNC:6080 or HGNC:8956

10. inositol-1,4-bisphosphate 1-phosphatase, EC 3.1.3.57
   H2O + 1D-myo-inositol 1,4-bisphosphate(4-) => 1D-myo-inositol 4-phosphate(2-) + phosphate  (cytoplasm)
   Genes: HGNC:6071

11. myo-inositol 4-phosphatase, EC 3.1.3.25
   H2O + 1D-myo-inositol 4-phosphate(2-) => myo-inositol + phosphate  (cytoplasm)
   Genes: HGNC:6050 or HGNC:6051

12. phosphatidylinositol-3,4,5-trisphosphate 3-phosphatase
   H2O + 5 H+ + 1-phosphatidyl-1D-myo-inositol 3,4,5-trisphosphate(7-) => 1-phosphatidyl-1D-myo-inositol 4,5-bisphosphate + phosphate  (cytoplasm)
   Genes: HGNC:9588

13. phosphatidylinositol 4,5-bisphosphate 3-kinase
   ATP(4-) + 1-phosphatidyl-1D-myo-inositol 4,5-bisphosphate => ADP(3-) + 6 H+ + 1-phosphatidyl-1D-myo-inositol 3,4,5-trisphosphate(7-)  (cytoplasm)
   Genes: (HGNC:16977 and HGNC:8978) or (HGNC:30035 and HGNC:8978) or (HGNC:8975 and HGNC:8979) or (HGNC:8975 and HGNC:8980) or (HGNC:8975 and HGNC:8981) or (HGNC:8976 and HGNC:8979) or (HGNC:8976 and HGNC:8980) or (HGNC:8976 and HGNC:8981) or (HGNC:8977 and HGNC:8979) or (HGNC:8977 and HGNC:8980) or (HGNC:8977 and HGNC:8981)

14. phosphatidylinositol-3,4,5-trisphosphate 5-phosphatase
   H2O + 1-phosphatidyl-1D-myo-inositol 3,4,5-trisphosphate(7-) => 1-phosphatidyl-1D-myo-inositol 3,4-bisphosphate(5-) + phosphate  (cytoplasm)
   Genes: HGNC:11503 or HGNC:11504 or HGNC:21474 or HGNC:6076 or HGNC:6077 or HGNC:6079 or HGNC:6080 or HGNC:8956

15. phosphatidylinositol 3,4-bisphosphate 5-kinase
   ATP(4-) + 1-phosphatidyl-1D-myo-inositol 3,4-bisphosphate(5-) => ADP(3-) + H+ + 1-phosphatidyl-1D-myo-inositol 3,4,5-trisphosphate(7-)  (cytoplasm)
   Genes: HGNC:8994 or HGNC:8995 or HGNC:8996

16. phosphatidylinositol-4,5-bisphosphate 4-phosphatase
   H2O + 1-phosphatidyl-1D-myo-inositol 4,5-bisphosphate => 5 H+ + 1-phosphatidyl-1D-myo-inositol 5-phosphate(3-) + phosphate  (cytoplasm)

17. phosphatidylinositol-5-phosphate 3-kinase
   ATP(4-) + 1-phosphatidyl-1D-myo-inositol 5-phosphate(3-) => ADP(3-) + H+ + 1-phosphatidyl-1D-myo-inositol 3,5-bisphosphate(5-)  (cytoplasm)
   Genes: (HGNC:8979 and HGNC:8976) or (HGNC:30035 and HGNC:8978) or (HGNC:8979 and HGNC:8975) or (HGNC:8977 and HGNC:8979) or HGNC:8972 or HGNC:8971 or (HGNC:8977 and HGNC:8980) or (HGNC:8979 and HGNC:8977) or (HGNC:8980 and HGNC:8976) or (HGNC:8975 and HGNC:8979) or HGNC:8973 or (HGNC:8975 and HGNC:8981) or (HGNC:8976 and HGNC:8979) or (HGNC:16977 and HGNC:8978) or (HGNC:8976 and HGNC:8981) or (HGNC:8977 and HGNC:8979) or (HGNC:8980 and HGNC:8975) or HGNC:8974 or (HGNC:8977 and HGNC:8981) or (HGNC:8976 and HGNC:8979) or (HGNC:8975 and HGNC:8979)

18. phosphatidylinositol-5-phosphate 4-kinase
   ATP(4-) + 4 H+ + 1-phosphatidyl-1D-myo-inositol 5-phosphate(3-) => ADP(3-) + 1-phosphatidyl-1D-myo-inositol 4,5-bisphosphate  (cytoplasm)
   Genes: HGNC:30031 or HGNC:8983 or HGNC:8984

19. phosphatidylinositol-4,5-bisphosphate 5-phosphatase
   H2O + 1-phosphatidyl-1D-myo-inositol 4,5-bisphosphate => 5 H+ + 1-phosphatidyl-1D-myo-inositol 4-phosphate(3-) + phosphate  (cytoplasm)
   Genes: HGNC:11503 or HGNC:11504 or HGNC:21474 or HGNC:6077 or HGNC:8108

20. phosphatidylinositol 4-phosphate 3-kinase
   ATP(4-) + 1-phosphatidyl-1D-myo-inositol 4-phosphate(3-) => ADP(3-) + H+ + 1-phosphatidyl-1D-myo-inositol 3,4-bisphosphate(5-)  (cytoplasm)
   Genes: (HGNC:16977 and HGNC:8978) or (HGNC:30035 and HGNC:8978) or HGNC:8971 or HGNC:8972 or HGNC:8973 or (HGNC:8975 and HGNC:8979) or (HGNC:8975 and HGNC:8980) or (HGNC:8975 and HGNC:8981) or (HGNC:8976 and HGNC:8979) or (HGNC:8976 and HGNC:8980) or (HGNC:8976 and HGNC:8981) or (HGNC:8977 and HGNC:8979) or (HGNC:8977 and HGNC:8980) or (HGNC:8977 and HGNC:8981)

21. phosphatidylinositol 4-phosphate phospholipase C
   H2O + 1-phosphatidyl-1D-myo-inositol 4-phosphate(3-) => diglyceride + H+ + 1D-myo-inositol 1,4-bisphosphate(4-)  (cytoplasm)
   Genes: HGNC:15917 or HGNC:17175 or HGNC:19218 or HGNC:26462 or HGNC:29037 or HGNC:29185 or HGNC:9055 or HGNC:9056 or HGNC:9059 or HGNC:9060 or HGNC:9061 or HGNC:9062 or HGNC:9063 or HGNC:9065 or HGNC:9066

22. phosphatidylinositol-4-phosphate 4-phosphatase
   H2O + 1-phosphatidyl-1D-myo-inositol 4-phosphate(3-) => 1-phosphatidyl-1D-myo-inositol(1-) + phosphate  (cytoplasm)

23. phosphatidylinositol 3-kinase
   ATP(4-) + 1-phosphatidyl-1D-myo-inositol(1-) => ADP(3-) + H+ + 1-phosphatidyl-1D-myo-inositol 3-phosphate(3-)  (cytoplasm)
   Genes: (HGNC:16977 and HGNC:8978) or (HGNC:30035 and HGNC:8978) or HGNC:8971 or HGNC:8972 or HGNC:8973 or HGNC:8974 or (HGNC:8975 and HGNC:8979) or (HGNC:8975 and HGNC:8980) or (HGNC:8975 and HGNC:8981) or (HGNC:8976 and HGNC:8979) or (HGNC:8976 and HGNC:8980) or (HGNC:8976 and HGNC:8981) or (HGNC:8977 and HGNC:8979) or (HGNC:8977 and HGNC:8980) or (HGNC:8977 and HGNC:8981)

24. phosphatidylinositol 3-phosphate 4-kinase
   ATP(4-) + 1-phosphatidyl-1D-myo-inositol 3-phosphate(3-) => ADP(3-) + H+ + 1-phosphatidyl-1D-myo-inositol 3,4-bisphosphate(5-)  (cytoplasm)
   Genes: HGNC:30031 or HGNC:8983 or HGNC:8984

25. phosphatidylinositol 3-phosphate 5-kinase
   ATP(4-) + 1-phosphatidyl-1D-myo-inositol 3-phosphate(3-) => ADP(3-) + H+ + 1-phosphatidyl-1D-myo-inositol 3,5-bisphosphate(5-)  (cytoplasm)
   Genes: HGNC:8994 or HGNC:8995 or HGNC:8996

26. phosphatidylinositol 5-kinase
   ATP(4-) + 1-phosphatidyl-1D-myo-inositol(1-) => ADP(3-) + H+ + 1-phosphatidyl-1D-myo-inositol 5-phosphate(3-)  (cytoplasm)
   Genes: HGNC:8994 or HGNC:8995 or HGNC:8996

27. phosphatidylinositol phospholipase C
   H2O + 1-phosphatidyl-1D-myo-inositol(1-) => diglyceride + H+ + 1D-myo-inositol 1-phosphate(2-)  (cytoplasm)
   Genes: HGNC:15917 or HGNC:17175 or HGNC:19218 or HGNC:26462 or HGNC:29037 or HGNC:29185 or HGNC:9055 or HGNC:9056 or HGNC:9059 or HGNC:9060 or HGNC:9061 or HGNC:9062 or HGNC:9063 or HGNC:9065 or HGNC:9066

28. phosphatidylinositol 4,5-bisphosphate phospholipase C
   H2O + 1-phosphatidyl-1D-myo-inositol 4,5-bisphosphate => diglyceride + 6 H+ + 1D-myo-inositol 1,4,5-trisphosphate(6-)  (cytoplasm)
   Genes: HGNC:15917 or HGNC:17175 or HGNC:19218 or HGNC:26462 or HGNC:29037 or HGNC:29185 or HGNC:9055 or HGNC:9056 or HGNC:9059 or HGNC:9060 or HGNC:9061 or HGNC:9062 or HGNC:9063 or HGNC:9065 or HGNC:9066

29. phosphatidylinositol-3,4,5-trisphosphate 3-phosphatase, nuclear
   H2O + 5 H+ + 1-phosphatidyl-1D-myo-inositol 3,4,5-trisphosphate(7-) => 1-phosphatidyl-1D-myo-inositol 4,5-bisphosphate + phosphate  (nucleus)
   Genes: HGNC:9588

30. phosphatidylinositol 4,5-bisphosphate 3-kinase, nuclear
   ATP(4-) + 1-phosphatidyl-1D-myo-inositol 4,5-bisphosphate => ADP(3-) + 6 H+ + 1-phosphatidyl-1D-myo-inositol 3,4,5-trisphosphate(7-)  (nucleus)

31. phosphatidylinositol-4,5-bisphosphate 5-phosphatase, nuclear
   H2O + 1-phosphatidyl-1D-myo-inositol 4,5-bisphosphate => 5 H+ + 1-phosphatidyl-1D-myo-inositol 4-phosphate(3-) + phosphate  (nucleus)

32. phosphatidylinositol 4-phosphate 5-kinase, nuclear
   ATP(4-) + 4 H+ + 1-phosphatidyl-1D-myo-inositol 4-phosphate(3-) => ADP(3-) + 1-phosphatidyl-1D-myo-inositol 4,5-bisphosphate  (nucleus)